Galactose metabolism in Belliella baltica DSM 15883
Subsystem of KBase model GCF_000265405.1, a genome-scale metabolic model of Belliella baltica DSM 15883. It holds 4 reactions and 8 genes.
The model file names no subsystems; reactions are grouped by the subsystem or pathway that their identifiers have in BiGG, VMH, KEGG or MetaCyc, so a group may be only a fragment of its pathway.

- ATP + D-Tagatose 6-phosphate ⇌ ADP + H+ + D-Tagatose 1,6-biphosphate in the cytosol. ATP:D-tagatose-6-phosphate 1-phosphotransferase (EC 2.7.1.11, 2.7.1.144, 2.7.1.56), encoded by BELBA_RS15950 or (BELBA_RS12810 and BELBA_RS16330 and BELBA_RS16495).
- UDP-glucose ⇌ UDP-galactose in the cytosol. UDPglucose 4-epimerase (EC 5.1.3.2), encoded by BELBA_RS16250 and BELBA_RS16635.
- H2O + Melitose → D-Fructose + Melibiose in the cytosol. Raffinose fructohydrolase (EC 3.2.1.26), encoded by BELBA_RS17545.
- ATP + Galactose ⇌ ADP + H+ + D-Galactose 1-phosphate in the cytosol. ATP:D-galactose 1-phosphotransferase (EC 2.7.1.6), encoded by BELBA_RS01570.